# Microbial metabolism in diverse environments - Oligella ureolytica (part 1 of 2)
KEGG pathway oue01120
Organism: Oligella ureolytica (Prokaryotes > Bacteria > Betaproteobacteria > Oligella)
Genes are placed on KEGG's reference pathway by orthology. The organism may not use every step.
Class: Pathway map

## Benzoate degradation, benzoate => catechol / methylbenzoate => methylcatechol (module M00551, complete in this genome)
(1) Benzoate <=> (1R,6S)-1,6-Dihydroxycyclohexa-2,4-diene-1-carboxylate. Benzoate + NADH + H+ + Oxygen <=> (1R,6S)-1,6-Dihydroxycyclohexa-2,4-diene-1-carboxylate + NAD+ (R05621, EC 1.14.12.10). Catalysed by benzoate/toluate 1,2-dioxygenase subunit alpha: I6G29_06995; benzoate/toluate 1,2-dioxygenase subunit beta: benB (I6G29_07000); benzoate/toluate 1,2-dioxygenase reductase component: I6G29_07005.
(2) (1R,6S)-1,6-Dihydroxycyclohexa-2,4-diene-1-carboxylate <=> Catechol. (1R,6S)-1,6-Dihydroxycyclohexa-2,4-diene-1-carboxylate + NAD+ <=> Catechol + NADH + CO2 + H+ (R00813, EC 1.3.1.25). Catalysed by dihydroxycyclohexadiene carboxylate dehydrogenase: I6G29_07010.
(3) New starting compound: Toluate <=> cis-1,2-Dihydroxy-4-methylcyclohexa-3,5-diene-1-carboxylate. Toluate + Oxygen + NADH + H+ <=> cis-1,2-Dihydroxy-4-methylcyclohexa-3,5-diene-1-carboxylate + NAD+ (R05290, EC 1.14.12.-). Catalysed by benzoate/toluate 1,2-dioxygenase subunit alpha: I6G29_06995; benzoate/toluate 1,2-dioxygenase subunit beta: benB; benzoate/toluate 1,2-dioxygenase reductase component: I6G29_07005.
(4) cis-1,2-Dihydroxy-4-methylcyclohexa-3,5-diene-1-carboxylate <=> 4-Methylcatechol. cis-1,2-Dihydroxy-4-methylcyclohexa-3,5-diene-1-carboxylate + NAD+ <=> 4-Methylcatechol + CO2 + NADH + H+ (R05292, EC 1.3.1.67). Catalysed by dihydroxycyclohexadiene carboxylate dehydrogenase: I6G29_07010.
(5) New starting compound: o-Toluate <=> 1,2-Dihydroxy-6-methylcyclohexa-3,5-dienecarboxylate. o-Toluate + Oxygen + NADH + H+ <=> 1,2-Dihydroxy-6-methylcyclohexa-3,5-dienecarboxylate + NAD+ (R05428, EC 1.14.12.-). Catalysed by benzoate/toluate 1,2-dioxygenase subunit alpha: I6G29_06995; benzoate/toluate 1,2-dioxygenase subunit beta: benB; benzoate/toluate 1,2-dioxygenase reductase component: I6G29_07005.
(6) 1,2-Dihydroxy-6-methylcyclohexa-3,5-dienecarboxylate <=> 2,3-Dihydroxytoluene. 1,2-Dihydroxy-6-methylcyclohexa-3,5-dienecarboxylate + NAD+ <=> 2,3-Dihydroxytoluene + NADH + CO2 + H+ (R05314, EC 1.3.1.68). Catalysed by dihydroxycyclohexadiene carboxylate dehydrogenase: I6G29_07010.
(7) New starting compound: m-Methylbenzoate <=> 1,6-Dihydroxy-5-methylcyclohexa-2,4-dienecarboxylate. m-Methylbenzoate + NADH + Oxygen + H+ <=> 1,6-Dihydroxy-5-methylcyclohexa-2,4-dienecarboxylate + NAD+ (R05665, EC 1.14.12.-). Catalysed by benzoate/toluate 1,2-dioxygenase subunit alpha: I6G29_06995; benzoate/toluate 1,2-dioxygenase subunit beta: benB; benzoate/toluate 1,2-dioxygenase reductase component: I6G29_07005.
(8) 1,6-Dihydroxy-5-methylcyclohexa-2,4-dienecarboxylate <=> 2,3-Dihydroxytoluene. 1,6-Dihydroxy-5-methylcyclohexa-2,4-dienecarboxylate + NAD+ <=> 2,3-Dihydroxytoluene + CO2 + NADH + H+ (R05309, EC 1.3.1.-). Catalysed by dihydroxycyclohexadiene carboxylate dehydrogenase: I6G29_07010.

## Methylcitrate cycle (module M00982, complete in this genome)
(1) Oxaloacetate + Propanoyl-CoA <=> 2-Methylcitrate. 2-Methylcitrate + CoA <=> Propanoyl-CoA + Oxaloacetate + H2O (R00931, EC 2.3.3.5). Catalysed by 2-methylcitrate synthase: prpC (I6G29_02640).
(2) 2-Methylcitrate <=> 2-Methyl-trans-aconitate. 2-Methylcitrate <=> 2-Methyl-trans-aconitate + H2O (R11263, EC 4.2.1.117). Catalysed by 2-methylcitrate dehydratase (2-methyl-trans-aconitate forming): acnD (I6G29_05705).
(3) 2-Methyl-trans-aconitate <=> (Z)-But-2-ene-1,2,3-tricarboxylate (R11264, EC 5.3.3.-). Catalysed by 2-methylaconitate isomerase: prpF (I6G29_08870).
(4) (Z)-But-2-ene-1,2,3-tricarboxylate <=> (2S,3R)-3-Hydroxybutane-1,2,3-tricarboxylate. (2S,3R)-3-Hydroxybutane-1,2,3-tricarboxylate <=> (Z)-But-2-ene-1,2,3-tricarboxylate + H2O (R04425, EC 4.2.1.99). Catalysed by aconitate hydratase 2 / 2-methylisocitrate dehydratase: acnB (I6G29_02655); aconitate hydratase A / 2-methylisocitrate dehydratase: acnA (I6G29_02665).
(5) (2S,3R)-3-Hydroxybutane-1,2,3-tricarboxylate <=> Succinate. (2S,3R)-3-Hydroxybutane-1,2,3-tricarboxylate <=> Pyruvate + Succinate (R00409, EC 4.1.3.30). Catalysed by isocitrate/methylisocitrate lyase: I6G29_12380; methylisocitrate lyase: prpB (I6G29_02635).
(6) Succinate <=> Fumarate. Quinone + Succinate <=> Hydroquinone + Fumarate (R02164, EC 1.3.5.1). Catalysed by succinate dehydrogenase flavoprotein subunit: I6G29_02610; succinate dehydrogenase iron-sulfur subunit: I6G29_02605; succinate dehydrogenase cytochrome b subunit: sdhC (I6G29_02620); succinate dehydrogenase membrane anchor subunit: sdhD (I6G29_02615).
(7) Fumarate <=> (S)-Malate. (S)-Malate <=> Fumarate + H2O (R01082, EC 4.2.1.2). Catalysed by fumarate hydratase, class I: I6G29_03560; fumarate hydratase, class II: fumC (I6G29_03895).
(8) (S)-Malate <=> Oxaloacetate. (S)-Malate + NAD+ <=> Oxaloacetate + NADH + H+ (R00342, EC 1.1.1.37). Catalysed by malate dehydrogenase: I6G29_02630.

## Pentose phosphate pathway, non-oxidative phase, fructose-6P => ribose-5P (module M00007, complete in this genome)
(1) D-Fructose 6-phosphate + D-Glyceraldehyde 3-phosphate <=> D-Erythrose 4-phosphate + D-Xylulose 5-phosphate (R01067, EC 2.2.1.1). Catalysed by transketolase: tkt (I6G29_03910).
(2) D-Erythrose 4-phosphate + D-Fructose 6-phosphate <=> Sedoheptulose 7-phosphate + D-Glyceraldehyde 3-phosphate. Sedoheptulose 7-phosphate + D-Glyceraldehyde 3-phosphate <=> D-Erythrose 4-phosphate + D-Fructose 6-phosphate (R08575, EC 2.2.1.2). Catalysed by transaldolase: tal (I6G29_03465).
(3) Sedoheptulose 7-phosphate + D-Glyceraldehyde 3-phosphate <=> D-Ribose 5-phosphate + D-Xylulose 5-phosphate (R01641, EC 2.2.1.1). Catalysed by transketolase: tkt.
(4) D-Xylulose 5-phosphate <=> D-Ribulose 5-phosphate. D-Ribulose 5-phosphate <=> D-Xylulose 5-phosphate (R01529, EC 5.1.3.1). Catalysed by ribulose-phosphate 3-epimerase: rpe (I6G29_08865).
(5) D-Ribulose 5-phosphate <=> D-Ribose 5-phosphate. D-Ribose 5-phosphate <=> D-Ribulose 5-phosphate (R01056, EC 5.3.1.6). Catalysed by ribose 5-phosphate isomerase A: rpiA (I6G29_12320).

## Catechol ortho-cleavage, catechol => 3-oxoadipate (module M00568, complete in this genome)
(1) Catechol <=> cis,cis-Muconate. Catechol + Oxygen <=> cis,cis-Muconate (R00817, EC 1.13.11.1). Catalysed by catechol 1,2-dioxygenase: catA (I6G29_06990).
(2) cis,cis-Muconate <=> (S)-5-Oxo-2,5-dihydrofuran-2-acetate (R06989, EC 5.5.1.1). Catalysed by muconate cycloisomerase: I6G29_06985.
(3) (S)-5-Oxo-2,5-dihydrofuran-2-acetate <=> 2-Oxo-2,3-dihydrofuran-5-acetate (R06990, EC 5.3.3.4). Catalysed by muconolactone D-isomerase: catC (I6G29_07040).
(4) 2-Oxo-2,3-dihydrofuran-5-acetate <=> 3-Oxoadipate. 2-Oxo-2,3-dihydrofuran-5-acetate + H2O <=> 3-Oxoadipate (R02991, EC 3.1.1.24). Catalysed by 3-oxoadipate enol-lactonase: pcaD (I6G29_07035).

## Reductive pentose phosphate cycle (Calvin cycle) (module M00165, partly present)
(1) CO2 + D-Ribulose 1,5-bisphosphate <=> 3-Phospho-D-glycerate. Reaction R00024. No gene is listed for this step.
(2) 3-Phospho-D-glycerate <=> 3-Phospho-D-glyceroyl phosphate. ATP + 3-Phospho-D-glycerate <=> ADP + 3-Phospho-D-glyceroyl phosphate (R01512, EC 2.7.2.3). Catalysed by phosphoglycerate kinase: I6G29_03900.
(3) 3-Phospho-D-glyceroyl phosphate <=> D-Glyceraldehyde 3-phosphate. D-Glyceraldehyde 3-phosphate + Orthophosphate + NAD+ <=> 3-Phospho-D-glyceroyl phosphate + NADH + H+ (R01061, EC 1.2.1.12). Catalysed by glyceraldehyde 3-phosphate dehydrogenase (phosphorylating): gap (I6G29_03905).
(4) D-Glyceraldehyde 3-phosphate <=> Glycerone phosphate (R01015, EC 5.3.1.1). Catalysed by triosephosphate isomerase (TIM): I6G29_03105.
(5) D-Glyceraldehyde 3-phosphate + Glycerone phosphate <=> D-Fructose 1,6-bisphosphate. D-Fructose 1,6-bisphosphate <=> Glycerone phosphate + D-Glyceraldehyde 3-phosphate (R01068, EC 4.1.2.13). Catalysed by fructose-bisphosphate aldolase, class II: I6G29_10765.
(6) D-Fructose 1,6-bisphosphate <=> D-Fructose 6-phosphate. D-Fructose 1,6-bisphosphate + H2O <=> D-Fructose 6-phosphate + Orthophosphate (R00762, EC 3.1.3.11). Catalysed by fructose-1,6-bisphosphatase I: I6G29_03300.
(7) D-Fructose 6-phosphate + D-Glyceraldehyde 3-phosphate <=> D-Erythrose 4-phosphate + D-Xylulose 5-phosphate. Reaction R01067 (tkt), as in step 1 of module M00007.
(8) D-Erythrose 4-phosphate + Glycerone phosphate <=> Sedoheptulose 1,7-bisphosphate. Sedoheptulose 1,7-bisphosphate <=> Glycerone phosphate + D-Erythrose 4-phosphate (R01829, EC 4.1.2.13). Catalysed by fructose-bisphosphate aldolase, class II: I6G29_10765.
(9) From the product of step 7: D-Erythrose 4-phosphate + D-Fructose 6-phosphate <=> Sedoheptulose 7-phosphate + D-Glyceraldehyde 3-phosphate. Reaction R08575 (tal), as in step 2 of module M00007.
(10) From the product of step 8: Sedoheptulose 1,7-bisphosphate <=> Sedoheptulose 7-phosphate. Reaction R01845. No gene is listed for this step.
(11) Sedoheptulose 7-phosphate + D-Glyceraldehyde 3-phosphate <=> D-Ribose 5-phosphate + D-Xylulose 5-phosphate. Reaction R01641 (tkt), as in step 3 of module M00007.
(12) D-Ribose 5-phosphate <=> D-Ribulose 5-phosphate. Reaction R01056 (rpiA), as in step 5 of module M00007.
(13) From the product of step 11: D-Xylulose 5-phosphate <=> D-Ribulose 5-phosphate. Reaction R01529 (rpe), as in step 4 of module M00007.
(14) D-Ribulose 5-phosphate <=> D-Ribulose 1,5-bisphosphate. Reaction R01523. No gene is listed for this step.

## Reductive citrate cycle (Arnon-Buchanan cycle) (module M00173, partly present)
(1) Acetyl-CoA <=> Pyruvate. Reaction R01196 or R10866. No gene is listed for this step.
(2) Pyruvate <=> Phosphoenolpyruvate. ATP + Pyruvate + H2O <=> AMP + Phosphoenolpyruvate + Orthophosphate (R00199, EC 2.7.9.2). Catalysed by pyruvate, water dikinase: ppsA (I6G29_00600).
(3) Phosphoenolpyruvate <=> Oxaloacetate. Orthophosphate + Oxaloacetate <=> H2O + Phosphoenolpyruvate + CO2 (R00345, EC 4.1.1.31). Catalysed by phosphoenolpyruvate carboxylase: ppc (I6G29_05480).
(4) Oxaloacetate <=> (S)-Malate. Reaction R00342 (I6G29_02630), as in step 8 of module M00982.
(5) (S)-Malate <=> Fumarate. Reaction R01082 (I6G29_03560, fumC), as in step 7 of module M00982.
(6) Fumarate <=> Succinate. Reaction R02164 (I6G29_02610, I6G29_02605, sdhC, sdhD), as in step 6 of module M00982.
(7) Succinate <=> Succinyl-CoA. ATP + Succinate + CoA <=> ADP + Orthophosphate + Succinyl-CoA (R00405, EC 6.2.1.5). Catalysed by succinyl-CoA synthetase alpha subunit: sucD (I6G29_13245); succinyl-CoA synthetase beta subunit: sucC (I6G29_13240).
(8) Succinyl-CoA <=> 2-Oxoglutarate. Reaction R01197. No gene is listed for this step.
(9) 2-Oxoglutarate <=> Isocitrate. Isocitrate + NADP+ <=> 2-Oxoglutarate + CO2 + NADPH + H+ (R00267, EC 1.1.1.42). Catalysed by isocitrate dehydrogenase: icd (I6G29_10660).
(10) Isocitrate <=> cis-Aconitate. Isocitrate <=> cis-Aconitate + H2O (R01900, EC 4.2.1.3). Catalysed by aconitate hydratase: acnA; aconitate hydratase 2 / 2-methylisocitrate dehydratase: acnB.
(11) cis-Aconitate <=> Citrate. Citrate <=> cis-Aconitate + H2O (R01325, EC 4.2.1.3). Catalysed by aconitate hydratase: acnA; aconitate hydratase 2 / 2-methylisocitrate dehydratase: acnB.
(12) Citrate <=> (3S)-Citryl-CoA. Reaction R01322. No gene is listed for this step.
(13) (3S)-Citryl-CoA <=> Oxaloacetate + Acetyl-CoA. Reaction R00354. No gene is listed for this step.

## Pentose phosphate pathway (Pentose phosphate cycle) (module M00004, partly present)
(1) beta-D-Glucose 6-phosphate <=> D-Glucono-1,5-lactone 6-phosphate. Reaction R02736 or R10907. No gene is listed for this step.
(2) D-Glucono-1,5-lactone 6-phosphate <=> 6-Phospho-D-gluconate. Reaction R02035. No gene is listed for this step.
(3) 6-Phospho-D-gluconate <=> D-Ribulose 5-phosphate. Reaction R01528 or R10221. No gene is listed for this step.
(4) D-Ribulose 5-phosphate <=> D-Xylulose 5-phosphate. Reaction R01529 (rpe), as in step 4 of module M00007.
(5) From the product of step 3: D-Ribulose 5-phosphate <=> D-Ribose 5-phosphate. Reaction R01056 (rpiA), as in step 5 of module M00007.
(6) D-Ribose 5-phosphate + D-Xylulose 5-phosphate <=> Sedoheptulose 7-phosphate + D-Glyceraldehyde 3-phosphate. Reaction R01641 (tkt), as in step 3 of module M00007.
(7) Sedoheptulose 7-phosphate + D-Glyceraldehyde 3-phosphate <=> D-Erythrose 4-phosphate + D-Fructose 6-phosphate. Reaction R08575 (tal), as in step 2 of module M00007.
(8) D-Erythrose 4-phosphate + D-Xylulose 5-phosphate <=> D-Fructose 6-phosphate + D-Glyceraldehyde 3-phosphate. Reaction R01067 (tkt), as in step 1 of module M00007.
(9) D-Fructose 6-phosphate <=> alpha-D-Glucose 6-phosphate. alpha-D-Glucose 6-phosphate <=> D-Fructose 6-phosphate (R13199, EC 5.3.1.9). Catalysed by glucose-6-phosphate isomerase: pgi (I6G29_08760).
(10) alpha-D-Glucose 6-phosphate <=> beta-D-Glucose 6-phosphate (R02739, EC 5.3.1.9). Catalysed by glucose-6-phosphate isomerase: pgi.

## Denitrification, nitrate => nitrogen (module M00529, partly present)
(1) Nitrate <=> Nitrite. Nitrite + Acceptor + H2O <=> Nitrate + Reduced acceptor (R00798, EC 1.7.99.-). Catalysed by nitrate reductase / nitrite oxidoreductase, alpha subunit: I6G29_06270; nitrate reductase / nitrite oxidoreductase, beta subunit: narH (I6G29_06265); nitrate reductase gamma subunit: narI (I6G29_06255).
(2) Nitrite <=> Nitric oxide. Nitric oxide + H2O + Ferricytochrome c <=> Nitrite + Ferrocytochrome c + H+ (R00783, EC 1.7.2.1). Catalysed by nitrite reductase (NO-forming): nirK (I6G29_09720). Alternatively: Nitric oxide + H2O + Oxidized azurin <=> Nitrite + Reduced azurin + H+ (R00785, EC 1.7.2.1). Catalysed by nitrite reductase (NO-forming): nirK.
(3) Nitric oxide <=> Nitrous oxide. 2 Nitric oxide + 2 Ferrocytochrome c + 2 H+ <=> Nitrous oxide + 2 Ferricytochrome c + H2O (R00294, EC 1.7.2.5). Catalysed by nitric oxide reductase subunit B: I6G29_06160.
(4) Nitrous oxide <=> Nitrogen. Nitrogen + 2 Ferricytochrome c + H2O <=> Nitrous oxide + 2 Ferrocytochrome c + 2 H+ (R02804, EC 1.7.2.4). Catalysed by nitrous-oxide reductase: nosZ (I6G29_11260).

## Assimilatory sulfate reduction, sulfate => H2S (module M00176, partly present)
(1) Sulfate <=> Adenylyl sulfate. ATP + Sulfate <=> Diphosphate + Adenylyl sulfate (R00529, EC 2.7.7.4). Catalysed by sulfate adenylyltransferase subunit 1: I6G29_06590; sulfate adenylyltransferase subunit 2: cysD (I6G29_06585); sulfate adenylyltransferase: I6G29_09070.
(2) Adenylyl sulfate <=> 3'-Phosphoadenylyl sulfate. Reaction R00509. No gene is listed for this step.
(3) 3'-Phosphoadenylyl sulfate <=> Sulfite. Thioredoxin + 3'-Phosphoadenylyl sulfate <=> Thioredoxin disulfide + Sulfite + Adenosine 3',5'-bisphosphate (R02021, EC 1.8.4.8). Catalysed by phosphoadenosine phosphosulfate reductase: I6G29_06580.
(4) Sulfite <=> Hydrogen sulfide. Hydrogen sulfide + 3 NADP+ + 3 H2O <=> Sulfite + 3 NADPH + 3 H+ (R00858, EC 1.8.1.2). Catalysed by sulfite reductase (NADPH) flavoprotein alpha-component: I6G29_06595, I6G29_11475; sulfite reductase (NADPH) hemoprotein beta-component: cysI (I6G29_06600).

## Dimethylsulfoniopropionate (DMSP) degradation, demethylation pathway, DMSP => methanethiol (module M00990, partly present)
(1) S,S-Dimethyl-beta-propiothetin <=> 3-(Methylthio)propanoate. Reaction R10333. No gene is listed for this step.
(2) 3-(Methylthio)propanoate <=> 3-(Methylthio)propanoyl-CoA. ATP + 3-(Methylthio)propanoate + CoA <=> AMP + Diphosphate + 3-(Methylthio)propanoyl-CoA (R10820, EC 6.2.1.44). Catalysed by 3-(methylthio)propionyl---CoA ligase: I6G29_03500.
(3) 3-(Methylthio)propanoyl-CoA <=> 3-(Methylthio)acryloyl-CoA. 3-(Methylthio)propanoyl-CoA + Acceptor <=> 3-(Methylthio)acryloyl-CoA + Reduced acceptor (R11130, EC 1.3.99.41). Catalysed by 3-(methylsulfanyl)propanoyl-CoA dehydrogenase: I6G29_13550.
(4) 3-(Methylthio)acryloyl-CoA <=> Methanethiol + Acetaldehyde. Reaction R10936. No gene is listed for this step.

## Further reactions
* Acetyl-CoA <=> Malonyl-CoA. ATP + Acetyl-CoA + HCO3- <=> ADP + Orthophosphate + Malonyl-CoA (R00742, EC 6.4.1.2). Catalysed by acetyl-CoA carboxylase, biotin carboxylase subunit: accC (I6G29_05160); acetyl-CoA carboxylase carboxyl transferase subunit alpha: I6G29_11835; acetyl-CoA carboxylase carboxyl transferase subunit beta: I6G29_11695; acetyl-CoA carboxylase biotin carboxyl carrier protein: I6G29_05165.
* 3-Hydroxypropionyl-CoA <=> Propenoyl-CoA. 3-Hydroxypropionyl-CoA <=> Propenoyl-CoA + H2O (R03045, EC 4.2.1.17). Catalysed by 3-hydroxyacyl-CoA dehydrogenase / enoyl-CoA hydratase / 3-hydroxybutyryl-CoA epimerase / enoyl-CoA isomerase: fadB (I6G29_08565).
* Crotonoyl-CoA <=> (S)-3-Hydroxybutanoyl-CoA. (S)-3-Hydroxybutanoyl-CoA <=> Crotonoyl-CoA + H2O (R03026, EC 4.2.1.17). Catalysed by 3-hydroxyacyl-CoA dehydrogenase / enoyl-CoA hydratase / 3-hydroxybutyryl-CoA epimerase / enoyl-CoA isomerase: fadB.
* (S)-3-Hydroxybutanoyl-CoA <=> Acetoacetyl-CoA. (S)-3-Hydroxybutanoyl-CoA + NAD+ <=> Acetoacetyl-CoA + NADH + H+ (R01975, EC 1.1.1.35). Catalysed by 3-hydroxyacyl-CoA dehydrogenase / enoyl-CoA hydratase / 3-hydroxybutyryl-CoA epimerase / enoyl-CoA isomerase: fadB.
* Acetoacetyl-CoA <=> Acetyl-CoA. 2 Acetyl-CoA <=> CoA + Acetoacetyl-CoA (R00238, EC 2.3.1.9). Catalysed by acetyl-CoA C-acetyltransferase: I6G29_06115, I6G29_07555.
* Acetoacetyl-CoA <=> (R)-3-Hydroxybutanoyl-CoA. (R)-3-Hydroxybutanoyl-CoA + NADP+ <=> Acetoacetyl-CoA + NADPH + H+ (R01977, EC 1.1.1.36). Catalysed by acetoacetyl-CoA reductase: phbB (I6G29_03745), phbB (I6G29_13445).
* Oxaloacetate + Acetyl-CoA <=> Citrate. Citrate + CoA <=> Acetyl-CoA + H2O + Oxaloacetate (R00351, EC 2.3.3.1, 2.3.3.5). Catalysed by citrate synthase: I6G29_01885, I6G29_02595; 2-methylcitrate synthase: prpC.
* Isocitrate <=> Oxalosuccinate. Isocitrate + NADP+ <=> Oxalosuccinate + NADPH + H+ (R01899, EC 1.1.1.42). Catalysed by isocitrate dehydrogenase: icd.
* Oxalosuccinate <=> 2-Oxoglutarate. Oxalosuccinate <=> 2-Oxoglutarate + CO2 (R00268, EC 1.1.1.42). Catalysed by isocitrate dehydrogenase: icd.
* 2-Oxoglutarate <=> L-Glutamate. L-Glutamate + NADP+ + H2O <=> 2-Oxoglutarate + Ammonia + NADPH + H+ (R00248, EC 1.4.1.3, 1.4.1.4). Catalysed by glutamate dehydrogenase (NAD(P)+): I6G29_02590; glutamate dehydrogenase (NADP+): gdhA (I6G29_11700).
* 5-Aminopentanoate <=> 5-Oxopentanoate. 5-Aminopentanoate + 2-Oxoglutarate <=> 5-Oxopentanoate + L-Glutamate (R02274, EC 2.6.1.48). Catalysed by 4-aminobutyrate aminotransferase / (S)-3-amino-2-methylpropionate transaminase / 5-aminovalerate transaminase: gabT (I6G29_13080).
* 5-Oxopentanoate <=> Glutarate. 5-Oxopentanoate + NAD+ + H2O <=> Glutarate + NADH + H+ (R02401, EC 1.2.1.20). Catalysed by succinate-semialdehyde dehydrogenase / glutarate-semialdehyde dehydrogenase: I6G29_08210, gabD (I6G29_13090).
* Glutaryl-CoA <=> Crotonoyl-CoA. Glutaryl-CoA + Electron-transferring flavoprotein <=> Crotonoyl-CoA + Reduced electron-transferring flavoprotein + CO2 (R02488, EC 1.3.8.6). Catalysed by glutaryl-CoA dehydrogenase: I6G29_06565.
* (R)-2-Hydroxyglutarate <=> 2-Oxoglutarate (R13036, EC 1.1.-.-). Catalysed by (R)-2-hydroxyglutarate dehydrogenase: I6G29_09595.
* Glycine <=> L-Serine. 5,10-Methylenetetrahydrofolate + Glycine + H2O <=> Tetrahydrofolate + L-Serine (R00945, EC 2.1.2.1). Catalysed by glycine hydroxymethyltransferase: I6G29_05055.
* 2-Phospho-D-glycerate <=> Phosphoenolpyruvate. 2-Phospho-D-glycerate <=> Phosphoenolpyruvate + H2O (R00658, EC 4.2.1.11). Catalysed by enolase 1/2/3: eno (I6G29_01150).
* 5-Carboxy-2-pentenoyl-CoA <=> (3S)-3-Hydroxyadipyl-CoA. 5-Carboxy-2-pentenoyl-CoA + H2O <=> (3S)-3-Hydroxyadipyl-CoA (R06942, EC 4.2.1.17). Catalysed by 3-hydroxyacyl-CoA dehydrogenase / enoyl-CoA hydratase / 3-hydroxybutyryl-CoA epimerase / enoyl-CoA isomerase: fadB.
* (3S)-3-Hydroxyadipyl-CoA <=> 3-Oxoadipyl-CoA. (3S)-3-Hydroxyadipyl-CoA + NAD+ <=> 3-Oxoadipyl-CoA + NADH + H+ (R06941, EC 1.1.1.35). Catalysed by 3-hydroxyacyl-CoA dehydrogenase / enoyl-CoA hydratase / 3-hydroxybutyryl-CoA epimerase / enoyl-CoA isomerase: fadB.
* 3-Oxoadipyl-CoA <=> Succinyl-CoA. Succinyl-CoA + Acetyl-CoA <=> CoA + 3-Oxoadipyl-CoA (R00829, EC 2.3.1.174). Catalysed by 3-oxoadipyl-CoA thiolase: pcaF (I6G29_07030).
* Acetate <=> Acetyl phosphate. ATP + Acetate <=> ADP + Acetyl phosphate (R00315, EC 2.7.2.1). Catalysed by acetate kinase: I6G29_07515.
* Acetate <=> Acetyl-CoA. ATP + Acetate + CoA <=> AMP + Diphosphate + Acetyl-CoA (R00235, EC 6.2.1.1). Catalysed by acetyl-CoA synthetase: I6G29_04595, I6G29_12645.
* 10-Formyltetrahydrofolate <=> 5,10-Methenyltetrahydrofolate. 5,10-Methenyltetrahydrofolate + H2O <=> 10-Formyltetrahydrofolate + H+ (R01655, EC 3.5.4.9). Catalysed by methylenetetrahydrofolate dehydrogenase (NADP+) / methenyltetrahydrofolate cyclohydrolase: folD (I6G29_00755).
* 5,10-Methenyltetrahydrofolate <=> 5,10-Methylenetetrahydrofolate. 5,10-Methylenetetrahydrofolate + NADP+ <=> 5,10-Methenyltetrahydrofolate + NADPH (R01220, EC 1.5.1.5). Catalysed by methylenetetrahydrofolate dehydrogenase (NADP+) / methenyltetrahydrofolate cyclohydrolase: folD.
* 5,10-Methylenetetrahydrofolate <=> 5-Methyltetrahydrofolate. 5-Methyltetrahydrofolate + NAD+ <=> 5,10-Methylenetetrahydrofolate + NADH + H+ (R07168, EC 1.5.1.54). Catalysed by methylenetetrahydrofolate reductase (NADH): metF (I6G29_09745).
* Maleamate <=> Maleic acid. Maleic acid + Ammonia <=> Maleamate + H2O (R03540, EC 3.5.1.107). Catalysed by maleamate amidohydrolase: I6G29_01845.
* (2R)-3-Sulfolactate <=> 3-Sulfopyruvate. (2R)-3-Sulfolactate + NAD+ <=> 3-Sulfopyruvate + NADH + H+ (R07136, EC 1.1.1.37). Catalysed by malate dehydrogenase: I6G29_02630.
* L-Aspartate <=> 4-Phospho-L-aspartate. ATP + L-Aspartate <=> ADP + 4-Phospho-L-aspartate (R00480, EC 2.7.2.4). Catalysed by aspartate kinase: I6G29_02695.
* 4-Phospho-L-aspartate <=> L-Aspartate 4-semialdehyde. L-Aspartate 4-semialdehyde + Orthophosphate + NADP+ <=> 4-Phospho-L-aspartate + NADPH + H+ (R02291, EC 1.2.1.11). Catalysed by aspartate-semialdehyde dehydrogenase: asd (I6G29_00315).
* 2-Hydroxy-5-carboxymethylmuconate semialdehyde <=> 5-Carboxymethyl-2-hydroxymuconate. 2-Hydroxy-5-carboxymethylmuconate semialdehyde + NAD+ + H2O <=> 5-Carboxymethyl-2-hydroxymuconate + NADH + H+ (R04418, EC 1.1.1.312). Catalysed by 2-hydroxy-4-carboxymuconate semialdehyde hemiacetal dehydrogenase: I6G29_08395.
* 3-Oxopropanoate <=> Acetyl-CoA. 3-Oxopropanoate + CoA + NAD+ <=> Acetyl-CoA + CO2 + NADH + H+ (R00705, EC 1.2.1.18, 1.2.1.27). Catalysed by malonate-semialdehyde dehydrogenase (acetylating) / methylmalonate-semialdehyde dehydrogenase: I6G29_03730.
* 3-Oxopropanoate <=> Acetyl-CoA. 3-Oxopropanoate + CoA + NADP+ <=> Acetyl-CoA + CO2 + NADPH + H+ (R00706, EC 1.2.1.18). Catalysed by malonate-semialdehyde dehydrogenase (acetylating) / methylmalonate-semialdehyde dehydrogenase: I6G29_03730.
* (S)-Malate <=> Pyruvate + CO2. (S)-Malate + NADP+ <=> Pyruvate + CO2 + NADPH + H+ (R00216, EC 1.1.1.40). Catalysed by malate dehydrogenase (oxaloacetate-decarboxylating)(NADP+): I6G29_03830, I6G29_03925.
* Nitrate <=> Nitrite. Nitrate + Hydroquinone <=> Nitrite + Quinone + H2O (R09497, EC 1.7.5.1). Catalysed by nitrate reductase / nitrite oxidoreductase, alpha subunit: I6G29_06270; nitrate reductase / nitrite oxidoreductase, beta subunit: narH; nitrate reductase gamma subunit: narI.
* Thiosulfate <=> Tetrathionate. 2 Thiosulfate + 2 Ferricytochrome c <=> Tetrathionate + 2 Ferrocytochrome c (R00029, EC 1.8.2.2). Catalysed by thiosulfate dehydrogenase: I6G29_08630.
* Thiosulfate <=> Sulfate. Thiosulfate + 5 H2O + 8 Ferricytochrome c <=> 2 Sulfate + 8 Ferrocytochrome c + 10 H+ (R10151). Catalysed by sulfur-oxidizing protein SoxY: I6G29_03205; sulfur-oxidizing protein SoxZ: soxZ (I6G29_03210).
* Hydrogen sulfide <=> Sulfur. Hydrogen sulfide + 2 Ferricytochrome c <=> Sulfur + 2 Ferrocytochrome c + 2 H+ (R09499, EC 1.8.2.3). Catalysed by sulfide dehydrogenase [flavocytochrome c] flavoprotein chain: I6G29_03220; cytochrome subunit of sulfide dehydrogenase: I6G29_03215.
* Acetaldehyde <=> Acetate. Acetaldehyde + NADP+ + H2O <=> Acetate + NADPH + H+ (R00711, EC 1.2.1.-). Catalysed by aldehyde dehydrogenase: I6G29_11735.
* Succinate <=> Succinyl-CoA. Succinyl-CoA + Acetate <=> Acetyl-CoA + Succinate (R10343, EC 2.8.3.18). Catalysed by succinyl-CoA:acetate CoA-transferase: I6G29_10795.
* (S)-Malate <=> Glyoxylate. (S)-Malate + CoA <=> Acetyl-CoA + H2O + Glyoxylate (R00472, EC 2.3.3.9). Catalysed by malate synthase: I6G29_12375.
* Pyruvate <=> Acetyl-CoA. Pyruvate + CoA + NAD+ <=> Acetyl-CoA + CO2 + NADH + H+ (R00209, EC 1.2.1.104). Catalysed by pyruvate dehydrogenase E1 component: aceE (I6G29_00740); dihydrolipoyl dehydrogenase: lpdA (I6G29_00730), lpdA (I6G29_03815), I6G29_09175; pyruvate dehydrogenase E2 component (dihydrolipoyllysine-residue acetyltransferase): aceF (I6G29_00735).
* Succinate semialdehyde <=> Succinate. Succinate semialdehyde + NAD+ + H2O <=> Succinate + NADH + H+ (R00713, EC 1.2.1.16). Catalysed by succinate-semialdehyde dehydrogenase / glutarate-semialdehyde dehydrogenase: I6G29_08210, gabD.
* Succinate semialdehyde <=> Succinate. Succinate semialdehyde + NADP+ + H2O <=> Succinate + NADPH + H+ (R00714, EC 1.2.1.16, 1.2.1.79). Catalysed by succinate-semialdehyde dehydrogenase / glutarate-semialdehyde dehydrogenase: I6G29_08210, gabD.
* 4-Methylcatechol <=> 3-Methyl-cis,cis-hexadienedioate. 4-Methylcatechol + Oxygen <=> 3-Methyl-cis,cis-hexadienedioate (R05299, EC 1.13.11.1). Catalysed by catechol 1,2-dioxygenase: catA.
* 3-Methyl-cis,cis-hexadienedioate <=> 3-Methylmuconolactone (R09229, EC 5.5.1.1). Catalysed by muconate cycloisomerase: I6G29_06985.
* L-Glutamate <=> 2-Oxoglutarate. L-Glutamate + NAD+ + H2O <=> 2-Oxoglutarate + Ammonia + NADH + H+ (R00243, EC 1.4.1.3). Catalysed by glutamate dehydrogenase (NAD(P)+): I6G29_02590.
* 2-Oxoglutarate <=> Succinyl-CoA. 2-Oxoglutarate + CoA + NAD+ <=> Succinyl-CoA + CO2 + NADH + H+ (R08549, EC 1.2.1.105). Catalysed by 2-oxoglutarate dehydrogenase E1 component: I6G29_03825; dihydrolipoyl dehydrogenase: lpdA, I6G29_09175; 2-oxoglutarate dehydrogenase E2 component (dihydrolipoamide succinyltransferase): odhB (I6G29_03820).
